One subsystem of 1950683.0 (lanl/friendlyNets), a genome-scale metabolic model of Bacteroidales bacterium UBA6360: 7 reactions and 15 genes.
The model file names no subsystems; reactions are grouped by the subsystem or pathway that their identifiers have in BiGG, VMH, KEGG or MetaCyc, so a group may be only a fragment of its pathway.

1. (S)-methylmalonyl-CoA carboxy-lyase (propanoyl-CoA-forming), EC 4.1.1.41, 4.1.1.94, 7.2.4.3
   H+ + D-methylmalonyl-CoA => CO2 + Propionyl-CoA  (cytosol)
   Genes: MDA3823479.1

2. propanoyl-CoA:formate C-propanoyltransferase, EC 2.3.1.-, 2.3.1.54
   2-Oxobutyrate + CoA <=> Formate + Propionyl-CoA  (cytosol)
   Genes: MDA3822853.1 or MDA3822154.1

3. propanoyl-CoA:phosphate propanoyltransferase, EC 2.3.1.-, 2.3.1.222, 2.3.1.8
   Phosphate + Propionyl-CoA <=> Propionyl phosphate + CoA  (cytosol)
   Genes: MDA3822096.1 or MDA3821059.1

4. aldose reductase (methylglyoxal), EC 1.1.1.-
   2-Oxopropanal + NADPH + H+ <=> Acetol + NADP  (cytosol)
   Genes: MDA3823007.1

5. Propane-1,3-diol:NAD+ 1-oxidoreductase, EC 1.1.1.1, 1.1.1.202
   Propanal + NADH + H+ <=> Optal + NAD  (cytosol)
   Genes: MDA3821900.1 or MDA3821302.1 or MDA3823332.1 or MDA3824282.1

6. Acetoacetyl-CoA:acetate CoA-transferase, EC 2.8.3.-, 2.8.3.8
   Acetate + Acetoacetyl-CoA <=> Acetyl-CoA + Acetoacetate  (cytosol)
   Genes: MDA3821766.1 or MDA3821767.1

7. 2-oxobutanoate:ferredoxin 2-oxidoreductase (CoA-propanoylating), EC 1.2.7.1, 1.2.7.2
   CoA + 2-Oxobutyrate + 2 Oxidizedferredoxin => CO2 + H+ + Propionyl-CoA + 2 Reducedferredoxin  (cytosol)
   Genes: MDA3822328.1 or MDA3822325.1 or MDA3822326.1

Genes: MDA3823479.1, MDA3822853.1, MDA3822154.1, MDA3822096.1, MDA3821059.1, MDA3823007.1, MDA3821900.1, MDA3821302.1, MDA3823332.1, MDA3824282.1, MDA3821766.1, MDA3821767.1, MDA3822328.1, MDA3822325.1, MDA3822326.1

Subsystem: Propanoate metabolism